Folate biosynthesis in Legionella pneumophila subsp. fraseri
Subsystem of 91892.16 (emmamglass/PATHGENN), a genome-scale metabolic model of Legionella pneumophila subsp. fraseri. It holds 16 reactions and 13 genes.
The model file names no subsystems; reactions are grouped by the subsystem or pathway that their identifiers have in BiGG, VMH, KEGG or MetaCyc, so a group may be only a fragment of its pathway.
Identifiers like lpn:lpg1557 are KEGG genes, often of other species, which seem to stand in for this genome's matching genes.

reaction | equation | compartment | EC | gene rule | PMID
Aminodeoxychorismate Synthase | Chorismate + L-Glutamine ⇌ ADC + L-Glutamate | cytosol | 2.6.1.85 | lpn:lpg1557 | -
7,8-dihydrofolate synthetase | Dihydropteroate + ATP + L-Glutamate → Dihydrofolate + ADP + Phosphate + H+ | cytosol | 6.3.2.12, 6.3.2.17 | lph:LPV_1455 | -
Aminodeoxychorismate Lyase | ADC → ABEE + Pyruvate + H+ | cytosol | 4.1.3.38 | lpc:LPC_2707 | -
(2-amino-4-hydroxy-7,8-dihydropteridin-6-yl)methyl-diphosphate:4-aminobenzoate 2-amino-4-hydroxydihydropteridine-6-methenyltransferase | 2-Amino-4-hydroxy-6-hydroxymethyl-7-8-dihydropteridinediphosphate + ABEE → PPi + Dihydropteroate | cytosol | 2.5.1.15 | lpo:LPO_3085 | -
2-Amino-4-hydroxy-6-hydroxymethyl-7,8-dihydropteridine:4- | ABEE + 6-hydroxymethyl dihydropterin ⇌ H2O + Dihydropteroate | cytosol | 2.5.1.15 | lpo:LPO_3085 | -
Gtp 8,9-Hydrolase | H2O + GTP → Formamidopyrimidine nucleoside triphosphate + H+ | cytosol | 3.5.4.16 | lpo:LPO_3057 or euu:ADJ67_04210 | -
Formamidopyrimidine Nucleoside Triphosphate Amidohydrolase | H2O + Formamidopyrimidine nucleoside triphosphate ⇌ 2,5-Diaminopyrimidine nucleoside triphosphate + Formate + H+ | cytosol | 3.5.4.16 | lpo:LPO_3057 or euu:ADJ67_04210 | -
2,5-Diaminopyrimidine Nucleoside Triphosphate Mutase | 2,5-Diaminopyrimidine nucleoside triphosphate ⇌ 2,5-Diamino-6-(5'-triphosphoryl-3',4'-trihydroxy-2'-oxopentyl)- amino-4-oxopyrimidine | cytosol | 3.5.4.16 | lpo:LPO_3057 or euu:ADJ67_04210 | -
2-Amino-4-Hydroxy-6-(Erythro-1,2,3-Trihydroxypropyl) Dihydropteridine Triphosphate Hydrolase | 2,5-Diamino-6-(5'-triphosphoryl-3',4'-trihydroxy-2'-oxopentyl)- amino-4-oxopyrimidine → H2O + 7,8-Dihydroneopterin 3'-triphosphate | cytosol | 3.5.4.16 | lpo:LPO_3057 or euu:ADJ67_04210 | -
2-Amino-4-Hydroxy-6-(Erythro-1,2,3-Trihydroxypropyl) Dihydropteridine Triphosphate Phosphohydrolase (Alkaline Optimum) | 7,8-Dihydroneopterin 3'-triphosphate + 3 H2O → 3 Phosphate + 2 H+ + Dihydroneopterin | cytosol | 3.1.3.1 | lpf:lpl2511 or llm:llmg_1854 | -
Dihydroneopterin Aldolase | Dihydroneopterin ⇌ Glycolaldehyde + 6-hydroxymethyl dihydropterin | cytosol | 4.1.2.25 | lph:LPV_2333 | -
2-amino-4-hydroxy-6-hydroxymethyldihydropteridine diphosphokinase | ATP + 6-hydroxymethyl dihydropterin ⇌ AMP + 2 H+ + 2-Amino-4-hydroxy-6-hydroxymethyl-7-8-dihydropteridinediphosphate | cytosol | 2.7.6.3 | lph:LPV_1673 | -
2-Amino-4-Hydroxy-6-(Erythro-1,2,3-Trihydroxypropyl) Dihydropteridine Triphosphate Lyase | 7,8-Dihydroneopterin 3'-triphosphate ⇌ 6-Pyruvoyltetrahydropterin + Triphosphate | cytosol | 4.2.3.12 | lpn:lpg2865 | -
7,8-Dihydroneopterin 3'-Triphosphate Acetaldehyde-Lyase (6-Carboxy-5,6,7,8-Tetrahydropterin And Triphosphate-Forming) | H2O + 7,8-Dihydroneopterin 3'-triphosphate ⇌ 2-amino-4-oxo-3,4,5,6,7,8-hexahydropteridine-6-carboxylate + H+ + Acetaldehyde + Triphosphate | cytosol | 4.1.2.50 | lpn:lpg2865 | -
Dihydroneopterin triphosphate pyrophosphatase | H2O + 7,8-Dihydroneopterin 3'-triphosphate → Dihydroneopterin phosphate + PPi + H+ | cytosol | 3.6.1.-, 3.6.1.67 | cif:AL515_14090 | -
7-carboxy-7-carbaguanine:ammonia ligase (ADP-forming) | 2-amino-4-oxo-4,7-dihydro-3H-pyrrolo[2,3-d]pyrimidine-5-carboxylate + ATP + NH3 → 7-Cyano-7-deazaguanine + H2O + ADP + Phosphate + H+ | cytosol | 6.3.4.20 | lpc:LPC_3172 | -